De Novo Triacylglycerol Biosynthesis TG(15:0/22:5(7Z,10Z,13Z,16Z,19Z)/22:5(4Z,7Z,10Z,13Z,16Z)) (PW153432)

Organism: Bos taurus
Category: Metabolic
Propagated by homology from PW018456

Summary:
A triglyceride (TG, triacylglycerol, TAG, or triacylglyceride) is an ester derived from glycerol and three fatty acids. Triglycerides are the main constituents of body fat in humans and other animals, as well as vegetable fat. They are also present in the blood to enable the bidirectional transference of adipose fat and blood glucose from the liver, and are a major component of human skin oils. (Wikipedia) De novo biosynthesis of triglycerides is also known as the phosphatidic acid pathway, and it is mainly associated with the liver and adipose tissue. All membrane-localized enzymes are coloured dark green in the image. First, dihydroxyacetone phosphate (or glycerone phosphate) from glycolysis is used by the cytosolic enzyme glycerol-3-phosphate dehydrogenase [NAD(+)] to synthesize sn-glycerol 3-phosphate. Second, the mitochondrial outer membrane enzyme glycerol-3-phosphate acyltransferase esterifies an acyl-group to the sn-1 position of sn-glycerol 3-phosphate to form 1-acyl-sn-glycerol 3-phosphate (lysophosphatidic acid or LPA). The next three steps are localized to the endoplasmic reticulum membrane. The enzyme 1-acyl-sn-glycerol-3-phosphate acyltransferase converts LPA into phosphatidic acid (1,2-diacyl-sn-glycerol 3-phosphate) by esterifying an acyl-group to the sn-2 position of the glycerol backbone. Next, magnesium-dependent phosphatidate phosphatase catalyzes the conversion of phosphatidic acid into diacylglycerol. Last, the enzyme diacylglycerol O-acyltransferase synthesizes triacylglycerol from diacylglycerol and a fatty acyl-CoA.

Proteins:
Glycerol-3-phosphate dehydrogenase [NAD(+)], cytoplasmic (GPD1, Q5EA88)

Metabolites:
Clupanodonoyl-CoA; Coenzyme A; DG(15:0/22:5(7Z,10Z,13Z,16Z,19Z)/0:0); Dihydroxyacetone phosphate; Glycerol 3-phosphate; Hydrogen Ion; LysoPA(15:0/0:0); NAD; NADH; Osbondoyl-CoA; PA(15:0/22:5(7Z,10Z,13Z,16Z,19Z)); Pentadecanoyl-CoA; Phosphate; TG(15:0/22:5(7Z,10Z,13Z,16Z,19Z)/22:5(4Z,7Z,10Z,13Z,16Z)); Water

Reactions among these elements:
1. Dihydroxyacetone phosphate + NADH => Glycerol 3-phosphate + NAD; enzyme: Glycerol-3-phosphate dehydrogenase [NAD(+)], cytoplasmic (GPD1)
2. Pentadecanoyl-CoA + Glycerol 3-phosphate => Coenzyme A + LysoPA(15:0/0:0); enzyme: Glycerol-3-phosphate acyltransferase (GNPAT), glycerol-3-phosphate acyltransferase
3. LysoPA(15:0/0:0) + Clupanodonoyl-CoA => Coenzyme A + PA(15:0/22:5(7Z,10Z,13Z,16Z,19Z)); enzyme: 1-Acyl-sn-glycerol-3-phosphate acyltransferase (AGPAT1)
4. PA(15:0/22:5(7Z,10Z,13Z,16Z,19Z)) + Water => DG(15:0/22:5(7Z,10Z,13Z,16Z,19Z)/0:0) + Phosphate; enzyme: Phosphatidate phosphatase
5. DG(15:0/22:5(7Z,10Z,13Z,16Z,19Z)/0:0) + Osbondoyl-CoA => TG(15:0/22:5(7Z,10Z,13Z,16Z,19Z)/22:5(4Z,7Z,10Z,13Z,16Z)) + Coenzyme A; enzyme: Diacylglycerol O-acyltransferase